One subsystem of Path2Models BMID000000142693, a genome-scale metabolic model of Staphylococcus aureus subsp. aureus LGA251: 17 reactions and 18 genes.
The model assigns no subsystems; reactions are grouped by the KEGG pathway of their KEGG reaction, so a group may be only a fragment of its pathway. Arrows are two-way because the pipeline did not curate directions.

1. alpha-D-Glucose 1-phosphate 1,6-phosphomutase, EC 5.4.2.10, 5.4.2.2, 5.4.2.5, 5.4.2.6, 5.4.2.8
   alpha-D-glucose 6-phosphate(2-) <-> alpha-D-glucose 1-phosphate(2-)  (intracellular)
   Genes: SARLGA251_22720

2. UTP:alpha-D-glucose-1-phosphate uridylyltransferase, EC 2.7.7.9
   H(+) + diphosphate(3-) + UDP-D-glucose(2-) <-> H(+) + UTP (3-) + alpha-D-glucose 1-phosphate(2-)  (intracellular)
   Genes: SARLGA251_22750

3. UTP:D-Tagatose 6-phosphate 1-phosphotransferase, EC 2.7.1.11
   2 H(+) + D-tagatose 1,6-bisphosphate + UDP <-> UTP (3-) + D-tagatofuranose 6-phosphate(2-)  (intracellular)
   Genes: SARLGA251_15900 or SARLGA251_19880

4. ATP:D-tagatose-6-phosphate 1-phosphotransferase, EC 2.7.1.11, 2.7.1.144, 2.7.1.145, 2.7.1.56
   H(+) + D-tagatose 1,6-bisphosphate + ADP <-> ATP + D-tagatofuranose 6-phosphate(2-)  (intracellular)
   Genes: SARLGA251_19880 or SARLGA251_15900

5. CTP:D-Tagatose 6-phosphate 1-phosphotransferase, EC 2.7.1.11
   2 H(+) + D-tagatose 1,6-bisphosphate + CDP <-> CTP(3-) + D-tagatofuranose 6-phosphate(2-)  (intracellular)
   Genes: SARLGA251_15900 or SARLGA251_19880

6. ITP:D-Tagatose 6-phosphate 1-phosphotransferase, EC 2.7.1.11
   2 H(+) + D-tagatose 1,6-bisphosphate + IDP <-> ITP(3-) + D-tagatofuranose 6-phosphate(2-)  (intracellular)
   Genes: SARLGA251_15900 or SARLGA251_19880

7. D-Galactose 6-phosphate ketol-isomerase, EC 5.3.1.26
   D-tagatofuranose 6-phosphate(2-) <-> D-galactose 6-phosphate  (intracellular)
   Genes: SARLGA251_19890 or SARLGA251_19900

8. Lactose 6-phosphate 6-phosphogalactohydrolase, EC 3.2.1.85
   H2O + lactose 6-phosphate <-> beta-D-glucose + D-galactose 6-phosphate  (intracellular)
   Genes: SARLGA251_19840

9. ATP:alpha-D-glucose 6-phosphotransferase, EC 2.7.1.1, 2.7.1.2
   H(+) + alpha-D-glucose 6-phosphate(2-) + ADP <-> ATP + alpha-D-glucose  (intracellular)
   Genes: SARLGA251_14530

10. alpha-D-Glucose 6-phosphate phosphohydrolase, EC 3.1.3.9
   H2O + alpha-D-glucose 6-phosphate(2-) <-> phosphate + alpha-D-glucose  (intracellular)
   Genes: SARLGA251_14530

11. Protein-N(pai)-phosphohistidine:sugar N(pai)-phosphotransferase, EC 2.7.1.69
   2 H(+) + galactitol 1-phosphate + Protein histidine <-> galactitol + Protein N(pi)-phospho-L-histidine  (intracellular)
   Genes: SARLGA251_02090 or SARLGA251_02100 or SARLGA251_02110

12. Protein-N(pai)-phosphohistidine:sugar N(pai)-phosphotransferase, EC 2.7.1.69
   2 H(+) + lactose 6-phosphate + Protein histidine <-> lactose + Protein N(pi)-phospho-L-histidine  (intracellular)
   Genes: SARLGA251_19850 or SARLGA251_19860

13. D-tagatose 1,6-bisphosphate D-glyceraldehyde-3-phosphate-lyase (glycerone-phosphate-forming), EC 4.1.2.40
   D-tagatose 1,6-bisphosphate <-> D-glyceraldehyde 3-phosphate + glycerone phosphate  (intracellular)
   Genes: SARLGA251_19870

14. Stachyose fructohydrolase, EC 3.2.1.26
   stachyose + H2O <-> beta-D-fructofuranose + manninotriose  (intracellular)
   Genes: SARLGA251_18430

15. sucrose glucohydrolase, EC 3.2.1.10, 3.2.1.20, 3.2.1.26, 3.2.1.48
   sucrose + H2O <-> beta-D-fructofuranose + D-glucopyranose  (intracellular)
   Genes: SARLGA251_14150

16. Raffinose fructohydrolase, EC 3.2.1.26
   H2O + raffinose <-> melibiose + beta-D-fructofuranose  (intracellular)
   Genes: SARLGA251_18430

17. UDP-glucose 4-epimerase, EC 5.1.3.2
   UDP-D-glucose(2-) <-> UDP-alpha-D-galactose  (intracellular)
   Genes: SARLGA251_01030 or SARLGA251_01360

Genes: SARLGA251_22720, SARLGA251_14530, SARLGA251_22750, SARLGA251_02090, SARLGA251_02100, SARLGA251_02110, SARLGA251_19880, SARLGA251_15900, SARLGA251_19870, SARLGA251_19840, SARLGA251_18430, SARLGA251_14150, SARLGA251_19850, SARLGA251_19860, SARLGA251_01030, SARLGA251_01360, SARLGA251_19890, SARLGA251_19900

Subsystem: Galactose metabolism